coenzyme M biosynthesis II in an organism or community that the file does not name
Subsystem of Bacillota_E_sp_3 (MetabioinfomicsLab/Sanguineti_2025_code), a genome-scale metabolic model of an organism or community that the file does not name. It holds 7 reactions and 1 gene.

1. L-Aspartate:2-oxoglutarate aminotransferase, EC 2.6.1.1
   2-Oxoglutarate + L-Aspartate <=> Oxaloacetate + L-Glutamate  (cytosol)
   Genes: mca_mca_bin_173119_contig_78321_2739_1567
   KEGG R00355; MetaNetX MNXR96079

2. L-Phenylalanine:2-oxoglutarate aminotransferase, EC 2.6.1.1
   2-Oxoglutarate + L-Phenylalanine <=> L-Glutamate + Phenylpyruvate  (cytosol)
   Genes: mca_mca_bin_173119_contig_78321_2739_1567
   MetaNetX MNXR102631

3. L-Tyrosine:2-oxoglutarate aminotransferase, EC 2.6.1.1
   2-Oxoglutarate + L-Tyrosine <=> L-Glutamate + p-hydroxyphenylpyruvate  (cytosol)
   Genes: mca_mca_bin_173119_contig_78321_2739_1567
   KEGG R00734; MetaNetX MNXR105000

4. L-Cysteine:2-oxoglutarate aminotransferase, EC 2.6.1.1
   2-Oxoglutarate + L-Cysteine <=> L-Glutamate + Mercaptopyruvate  (cytosol)
   Genes: mca_mca_bin_173119_contig_78321_2739_1567
   KEGG R00895, R00896; MetaNetX MNXR96990

5. L-Cysteate:2-oxoglutarate aminotransferase, EC 2.6.1.1
   2-Oxoglutarate + L-Cysteate <=> L-Glutamate + 3-Sulfopyruvate  (cytosol)
   Genes: mca_mca_bin_173119_contig_78321_2739_1567
   KEGG R02433; MetaNetX MNXR95161

6. 3-Sulfino-L-alanine:2-oxoglutarate aminotransferase, EC 2.6.1.1
   2-Oxoglutarate + 3-Sulfinoalanine <=> L-Glutamate + 3-Sulfinopyruvate  (cytosol)
   Genes: mca_mca_bin_173119_contig_78321_2739_1567
   KEGG R02619; MetaNetX MNXR107620

7. L-erythro-4-Hydroxyglutamate:2-oxoglutarate aminotransferase, EC 2.6.1.1
   2-Oxoglutarate + (2S,4R)-2-amino-4-hydroxypentanedioate <=> L-Glutamate + (2R)-2-hydroxy-4-oxopentanedioate  (cytosol)
   Genes: mca_mca_bin_173119_contig_78321_2739_1567